# Cardiolipin Biosynthesis CL(i-13:0/19:0/22:0/24:0) (SMP0245580, PW247336)

Organism: Homo sapiens
Category: Metabolite Pathway / Metabolic

## Reactions among these elements
1. Dihydroxyacetone phosphate + NADH => Glycerol 3-phosphate + NAD; catalyst: Glycerol-3-phosphate dehydrogenase [NAD(+)], cytoplasmic (GPD1)
2. Isotridecanoyl-CoA + Glycerol 3-phosphate => Coenzyme A + LysoPA(i-13:0/0:0); catalyst: Glycerol-3-phosphate acyltransferase (GPAM)

## Proteins
Glycerol-3-phosphate dehydrogenase [NAD(+)], cytoplasmic (GPD1, P21695); 1-Acyl-sn-glycerol-3-phosphate acyltransferase epsilon (AGPAT5, Q9NUQ2); Phosphatidate cytidylyltransferase 2 (CDS2, O95674); CDP-diacylglycerol--glycerol-3-phosphate 3-phosphatidyltransferase, mitochondrial (PGS1, Q32NB8); Phosphatidylglycerophosphatase and protein-tyrosine phosphatase 1 (PTPMT1, Q8WUK0); Cardiolipin synthase (CRLS1, Q9UJA2); Glycerol-3-phosphate acyltransferase

## Genes in the diagram
GPAM

## Metabolites
CDP-DG(22:0/24:0); Coenzyme A; Cytidine monophosphate; Cytidine triphosphate; Dihydroxyacetone phosphate; Glycerol 3-phosphate; Hydrogen Ion; Isotridecanoyl-CoA; LysoPA(i-13:0/0:0); NAD; NADH; Nonadecanoyl-CoA; PG(16:0/16:0); Phosphate; Pyrophosphate; Water

## Summary
Cardiolipin (CL) is an important component of the inner mitochondrial membrane where it constitutes about 20% of the total lipid composition. It is essential for the optimal function of numerous enzymes that are involved in mitochondrial energy metabolism (Wikipedia). Cardiolipin biosynthesis occurs mainly in the mitochondria, but there also exists an alternative synthesis route for CDP-diacylglycerol that takes place in the endoplasmic reticulum. This second route may supplement this pathway. All membrane-localized enzymes are coloured dark green in the image. First, dihydroxyacetone phosphate (or glycerone phosphate) from glycolysis is used by the cytosolic enzyme glycerol-3-phosphate dehydrogenase [NAD(+)] to synthesize sn-glycerol 3-phosphate. Second, the mitochondrial outer membrane enzyme glycerol-3-phosphate acyltransferase esterifies an acyl-group to the sn-1 position of sn-glycerol 3-phosphate to form 1-acyl-sn-glycerol 3-phosphate (lysophosphatidic acid or LPA). Third, the enzyme 1-acyl-sn-glycerol-3-phosphate acyltransferase converts LPA into phosphatidic acid (PA or 1,2-diacyl-sn-glycerol 3-phosphate) by esterifying an acyl-group to the sn-2 position of the glycerol backbone. PA is then transferred to the inner mitochondrial membrane to continue cardiolipin synthesis. Fourth, magnesium-dependent phosphatidate cytidylyltransferase catalyzes the conversion of PA into CDP-diacylglycerol. Fifth, CDP-diacylglycerol--glycerol-3-phosphate 3-phosphatidyltransferase synthesizes phosphatidylglycerophosphate (PGP). Sixth, phosphatidylglycerophosphatase and protein-tyrosine phosphatase dephosphorylates PGP to form phosphatidylglycerol (PG). Last, cardiolipin synthase catalyzes the synthesis of cardiolipin by transferring a phosphatidyl group from a second CDP-diacylglycerol to PG. It requires a divalent metal cation cofactor.

## References
PMID 16678169, PMID 21173190, PMID 22409430, PMID 16460752, PMID 24549054, PMID 7772607, PMID 14702039, PMID 17974005